One subsystem of genome-scale metabolic model for Pseudomonas aeruginosa PAO1 (medeirosfilho1/Integration-paeruginosa), a genome-scale metabolic model of Pseudomonas aeruginosa PAO1: 33 reactions and 41 genes.

- D-Serine -> NH3 + Pyruvate in the cytosol. D-serine ammonia-lyase (EC 4.3.1.18), encoded by dsdA [PA3357]. PROTEIN_ASSOCIATION: DsdA
PROTEIN_CLASS: 4.3.1.18
SOURCE: iMO1056|Opt208964
DGR: -7.51
DGR_ERROR: 0.64
KEGG: R00221
METACYC: DSERDEAM-RXN.c
BIGG: null
IMO1056: SERD_D
KEGG_PATHWAY: Glycine, serine and threonine metabolism
METACYC_PATHWAY: Amino-Acid-Biosynthesis|Amino-Acid-Degradation|Biosynthesis|Degradation|IND-AMINO-ACID-SYN|PWY-6196|PWY0-1535|SERINE-BIOSYNTHESIS|SERINE-DEG
MODELSEED_PATHWAY: Scenario:Pyruvate Alanine Serine Interconversions/Pyruvate to D Alanine;Scenario:Pyruvate Alanine Serine Interconversions/L Alanine to Pyruvate;Scenario:Pyruvate Alanine Serine Interconversions/Pyruvat
- ATP + L-Aspartate + H+ <-> ADP + 4-Phospho-L-aspartate in the cytosol. ATP:L-aspartate 4-phosphotransferase (EC 2.7.2.4), encoded by lysC [PA0904]. PROTEIN_ASSOCIATION: LysC
PROTEIN_CLASS: 2.7.2.4
SOURCE: iMO1056|Opt208964
DGR: -6.9
DGR_ERROR: 0.29
KEGG: R00480
METACYC: ASPARTATEKIN-RXN.c
BIGG: ASPK|ASPKi|HOM3
IMO1056: ASPK
KEGG_PATHWAY: Glycine, serine and threonine metabolism|Cysteine and methionine metabolism|Lysine biosynthesis
METACYC_PATHWAY: Amino-Acid-Biosynthesis|Biosynthesis|DAPLYSINESYN-PWY|HOMOSERSYN-PWY|IND-AMINO-ACID-SYN|ISOLEUCINE-SYN|LYSINE-SYN|MET-SAM-PWY|METHIONINE-SYN|METSYN-PWY|Other-Amino-Acid-Biosynthesis|P101-PWY|P4-PWY|PWY-2941|PWY-2942|PWY-3001|PWY-5097|PWY-5345|PWY-5347|PWY-6559|PWY-6562|PWY-6565|PWY-724|PWY0-781
- NADP + Phosphate + L-Aspartate4-semialdehyde <-> NADPH + 4-Phospho-L-aspartate in the cytosol. L-Aspartate-4-semialdehyde:NADP+ oxidoreductase (phosphorylating) (EC 1.2.1.11), encoded by (PA3116) or (asd [PA3117]). PROTEIN_ASSOCIATION: PA3116 or Asd
PROTEIN_CLASS: 1.2.1.11
SOURCE: iMO1056|Opt208964
DGR: -9.89
DGR_ERROR: 1.2
KEGG: R02291
METACYC: ASPARTATE-SEMIALDEHYDE-DEHYDROGENASE-RXN.c
BIGG: ASAD|ASADi|HOM2
IMO1056: ASAD
KEGG_PATHWAY: Glycine, serine and threonine metabolism|Cysteine and methionine metabolism|Lysine biosynthesis
METACYC_PATHWAY: Amino-Acid-Biosynthesis|Biosynthesis|DAPLYSINESYN-PWY|HOMOSERSYN-PWY|IND-AMINO-ACID-SYN|ISOLEUCINE-SYN|LYSINE-SYN|MET-SAM-PWY|METHIONINE-SYN|METSYN-PWY|Other-Amino-Acid-Biosynthesis|P101-PWY|P4-PWY|PWY-2941|PWY-2942|PWY-3001|PWY-5097|PWY-5345|PWY-5347|PWY-6559|
- H2O + O2 + Sarcosine -> H2O2 + Glycine + Formaldehyde in the cytosol. Sarcosine:oxygen oxidoreductase (demethylating) (EC 1.5.3.1), encoded by soxB [PA5416] and soxD [PA5417] and soxA [PA5418] and soxG [PA5419]. PROTEIN_ASSOCIATION: SoxB and SoxD and SoxA and SoxG
PROTEIN_CLASS: 1.5.3.1
SOURCE: iMO1056|Opt208964
DGR: -19.03
DGR_ERROR: 1.36
KEGG: R00610
METACYC: SARCOX-RXN.c
BIGG: SARCO|SARCOX
IMO1056: SARCO
KEGG_PATHWAY: Glycine, serine and threonine metabolism
METACYC_PATHWAY: AMINE-DEG|CRNFORCAT-PWY|Creatinine-Degradation|Degradation|PWY-3661|PWY-4722
MODELSEED_PATHWAY: null
REFERENCES: null
- Glycine + Acetaldehyde <-> L-Threonine in the cytosol. L-Threonine acetaldehyde-lyase (EC 4.1.2.5), encoded by (PA0902) or (ltaA [PA5413]). PROTEIN_ASSOCIATION: LtaA or PA0902
PROTEIN_CLASS: 4.1.2.5
SOURCE: iMO1056|Opt208964
DGR: 3.21
DGR_ERROR: 0.62
KEGG: R00751
METACYC: THREONINE-ALDOLASE-RXN.c
BIGG: GLY1|THRA|THRA2|THRAi|THRAr
IMO1056: THRA|THRA2
KEGG_PATHWAY: Glycine, serine and threonine metabolism
METACYC_PATHWAY: Amino-Acid-Biosynthesis|Amino-Acid-Degradation|Biosynthesis|Degradation|GLYCINE-SYN|GLYSYN-THR-PWY|IND-AMINO-ACID-SYN|PWY-5436|THREOCAT-PWY|THREONINE-DEG
MODELSEED_PATHWAY: Scenario:Threonine degradation/Threonine to Glycine and Acetaldehyde;Scenario:Threonine degradation/Threonine to Methylglyoxal
REFERENCES: null
- L-Threonine -> NH3 + 2-Oxobutyrate in the cytosol. L-threonine ammonia-lyase (EC 4.3.1.19), encoded by (ilvA1 [PA0331]) or (ilvA2 [PA1326]) or (sdaA [PA2443]) or (PA2683) or (sdaB [PA5379]). PROTEIN_ASSOCIATION: SdaA or SdaB or IlvA1 or IlvA2 or PA2683
PROTEIN_CLASS: 4.3.1.19
SOURCE: iMO1056|Opt208964
DGR: -5.7
DGR_ERROR: 0.69
KEGG: R00996
METACYC: THREDEHYD-RXN.c
BIGG: CHA1_1
IMO1056: THRD_L
KEGG_PATHWAY: Glycine, serine and threonine metabolism|Valine, leucine and isoleucine biosynthesis
METACYC_PATHWAY: Amino-Acid-Biosynthesis|Amino-Acid-Degradation|BRANCHED-CHAIN-AA-SYN-PWY|Biosynthesis|Degradation|GLYCINE-SYN|ILEUSYN-PWY|IND-AMINO-ACID-SYN|ISOLEUCINE-SYN|PWY-3001|PWY-5437|PWY-5826|SECONDARY-METABOLITE-BIOSYNTHESIS|THREOCAT-PWY|THREONINE-DEG
MODELSEED_PATHWAY: Scenario:Branche
- NAD + L-Threonine -> NADH + H+ + L-2-Amino-acetoacetate in the cytosol. L-Threonine:NAD+ oxidoreductase (EC 1.1.1.103), encoded by (PA2119) or (PA2158) or (PA2188) or (PA4097) or (PA4153) or (fdhA [PA5421]). PROTEIN_ASSOCIATION: PA2119 or PA2158 or PA2188 or PA4097 or PA4153 or FdhA
PROTEIN_CLASS: 1.1.1.103
SOURCE: iMO1056
DGR: 3.76
DGR_ERROR: 1.08
KEGG: R01465
METACYC: THREODEHYD-RXN.c
BIGG: THRD
IMO1056: THRD
KEGG_PATHWAY: Glycine, serine and threonine metabolism
METACYC_PATHWAY: Amino-Acid-Biosynthesis|Amino-Acid-Degradation|Biosynthesis|Cobalamin-Biosynthesis|Cofactor-Biosynthesis|Degradation|GLYCINE-SYN|IND-AMINO-ACID-SYN|PWY-5443|THRDLCTCAT-PWY|THREOCAT-PWY|THREONINE-DEG|THREONINE-DEG2-PWY|Vitamin-Biosynthesis
MODELSEED_PATHWAY: Scenario:Threonine degradation/Threonine to Glycine and Acetald
- H2O + Glycine + 5-10-Methylenetetrahydrofolate <-> L-Serine + Tetrahydrofolate in the cytosol. 5,10-Methylenetetrahydrofolate:glycine hydroxymethyltransferase (EC 2.1.2.1), encoded by (glyA2 [PA2444]) or (glyA3 [PA4602]) or (glyA1 [PA5415]). PROTEIN_ASSOCIATION: GlyA2 or GlyA3 or GlyA1
PROTEIN_CLASS: 2.1.2.1
SOURCE: iMO1056|Opt208964
DGR: -0.05
DGR_ERROR: 1.83
KEGG: R00945
METACYC: GLYOHMETRANS-RXN.c
BIGG: GHMT|GHMT2|GHMT2r|SHM2
IMO1056: GHMT
KEGG_PATHWAY: Glycine, serine and threonine metabolism|Cyanoamino acid metabolism|Glyoxylate and dicarboxylate metabolism|One carbon pool by folate|Methane metabolism
METACYC_PATHWAY: 1CMET2-PWY|AMINE-DEG|Amino-Acid-Biosynthesis|Biosynthesis|C1-COMPOUNDS|Cofactor-Biosynthesis|Degradation|Energy-Metabolism|Folate-Biosynthesis|Formaldehyde-Assimilation|GLYCINE-SYN|GLYSYN-PWY|IND-AMINO-ACID-SYN|
- L-Serine -> NH3 + Pyruvate in the cytosol. L-serine ammonia-lyase (EC 4.2.1.13, 4.3.1.17, 4.3.1.19), encoded by (sdaA [PA2443]) or (sdaB [PA5379]). PROTEIN_ASSOCIATION: SdaA or SdaB
PROTEIN_CLASS: 4.3.1.17
SOURCE: iMO1056|Opt208964
DGR: -7.51
DGR_ERROR: 0.64
KEGG: R00220|R00223
METACYC: 4.3.1.17-RXN.c
BIGG: CHA1_2|SER_AL|YIL167W
IMO1056: SERD_L
KEGG_PATHWAY: Glycine, serine and threonine metabolism
METACYC_PATHWAY: AMINE-DEG|Amino-Acid-Degradation|Degradation|NUCLEO-DEG|PWY-3661|PWY-5497|Purine-Degradation|SERDEG-PWY|SERINE-DEG
MODELSEED_PATHWAY: Scenario:Pyruvate Alanine Serine Interconversions/Pyruvate to D Alanine;Scenario:Pyruvate Alanine Serine Interconversions/L Alanine to Pyruvate;Scenario:Pyruvate Alanine Serine Interconversions/P
- Glycine + H+ + Succinyl-CoA -> CoA + CO2 + 5-Aminolevulinate in the cytosol. Succinyl-CoA:glycine C-succinyl-transferase(decarboxylating) (EC 2.3.1.37), encoded by null. PROTEIN_ASSOCIATION: null
PROTEIN_CLASS: 2.3.1.37
SOURCE: Curation
DGR: 2.16
DGR_ERROR: 1.19
KEGG: R00830
METACYC: 5-AMINOLEVULINIC-ACID-SYNTHASE-RXN.c
BIGG: null
IMO1056: null
KEGG_PATHWAY: Glycine, serine and threonine metabolism|Porphyrin and chlorophyll metabolism
METACYC_PATHWAY: Biosynthesis|Chlorophyll-Biosynthesis|Chlorophyll-a-Biosynthesis|Cofactor-Biosynthesis|HEME-SYN|PWY-5189|PWY-5529|PWY-5920|Porphyrin-Compounds-Biosynthesis|Tetrapyrrole-Biosynthesis
MODELSEED_PATHWAY: Scenario:Heme and Siroheme Biosynthesis/Aminolevulinate to Uroporphyrinogen III;Scenario:Heme and Siroheme Biosyn
- NAD + Glycolate -> NADH + Glyoxalate + H+ in the cytosol. Glycolate:NAD+ oxidoreductase (EC 1.1.1.26, 1.1.1.29, 1.1.99.14), encoded by hprA [PA4626]. PROTEIN_ASSOCIATION: HprA
PROTEIN_CLASS: 1.1.1.29
SOURCE: Opt208964
DGR: 7.68
DGR_ERROR: 1.09
KEGG: R00717
METACYC: GLYCOLATE-REDUCTASE-RXN.c
BIGG: GLYCLTDx|GLYCLTDxr
IMO1056: null
KEGG_PATHWAY: Glyoxylate and dicarboxylate metabolism
METACYC_PATHWAY: null
MODELSEED_PATHWAY: Scenario:Glycolate, glyoxylate interconversions/Phosphoglycolate to Glyoxylate;Scenario:Glycolate, glyoxylate interconversions/Glycoaldehyde to Glyoxylate
REFERENCES: null
- NADH + H+ + L-Aspartate4-semialdehyde -> NAD + L-Homoserine in the cytosol. L-Homoserine:NAD+ oxidoreductase (EC 1.1.1.3), encoded by hom [PA3736]. PROTEIN_ASSOCIATION: Hom
PROTEIN_CLASS: 1.1.1.3
SOURCE: Opt208964
DGR: 5.22
DGR_ERROR: 1.07
KEGG: R01773
METACYC: HOMOSERDEHYDROG-RXN.c.sorghumexp.NAD_NADH
BIGG: HOM6_1|HSDx|HSDxi
IMO1056: null
KEGG_PATHWAY: Glycine, serine and threonine metabolism|Cysteine and methionine metabolism|Lysine biosynthesis
METACYC_PATHWAY: Amino-Acid-Biosynthesis|Biosynthesis|HOMOSERSYN-PWY|IND-AMINO-ACID-SYN|ISOLEUCINE-SYN|MET-SAM-PWY|METHIONINE-SYN|METSYN-PWY|Other-Amino-Acid-Biosynthesis|P4-PWY|PWY-3001|PWY-5345|PWY-5347|PWY-724|PWY0-781|THREONINE-BIOSYNTHESIS|THRESYN-PWY
MODELSEED_PATHWAY: Scenario:Threonine a
- ATP + L-Homoserine -> ADP + O-Phospho-L-homoserine in the cytosol. ATP:L-homoserine O-phosphotransferase (EC 2.7.1.39), encoded by thrB [PA5495]. PROTEIN_ASSOCIATION: ThrB
PROTEIN_CLASS: 2.7.1.39
SOURCE: iMO1056|Opt208964
DGR: -14.03
DGR_ERROR: 0.24
KEGG: R01771
METACYC: HOMOSERKIN-RXN.c
BIGG: HSK|THR1
IMO1056: HSK
KEGG_PATHWAY: Glycine, serine and threonine metabolism
METACYC_PATHWAY: Amino-Acid-Biosynthesis|Biosynthesis|HOMOSER-THRESYN-PWY|IND-AMINO-ACID-SYN|ISOLEUCINE-SYN|METHIONINE-SYN|P4-PWY|PWY-3001|PWY-702|PWY-724|PWY0-781|THREONINE-BIOSYNTHESIS|THRESYN-PWY
MODELSEED_PATHWAY: Scenario:Methionine Biosynthesis/Methionine to Adenosylmethionine;Scenario:Methionine Biosynthesis/Homocysteine to Methionine;Scenario:Methionine Biosynthes
- H2O + O-Phospho-L-homoserine -> Phosphate + H+ + L-Threonine in the cytosol. O-Phospho-L-homoserine phospho-lyase (adding water) (EC 4.2.3.1, 4.2.99.2), encoded by thrC [PA3735]. PROTEIN_ASSOCIATION: ThrC
PROTEIN_CLASS: 4.2.3.1
SOURCE: iMO1056|Opt208964
DGR: 5.4
DGR_ERROR: 0.78
KEGG: R01466
METACYC: THRESYN-RXN.c
BIGG: THR4_1|THRS
IMO1056: THRS
KEGG_PATHWAY: Glycine, serine and threonine metabolism
METACYC_PATHWAY: Amino-Acid-Biosynthesis|Biosynthesis|HOMOSER-THRESYN-PWY|IND-AMINO-ACID-SYN|ISOLEUCINE-SYN|P4-PWY|PWY-3001|PWY-724|PWY0-781|THREONINE-BIOSYNTHESIS|THRESYN-PWY
MODELSEED_PATHWAY: Scenario:Threonine and Homoserine Biosynthesis/Aspartate to Homoserine;Scenario:Threonine and Homoserine Biosynthesis/Oxaloacetate to Homoserine;Scenario:Threonine and Homoserine Bio
- NADPH + H+ + L-Aspartate4-semialdehyde <-> NADP + L-Homoserine in the cytosol. L-Homoserine:NADP+ oxidoreductase (EC 1.1.1.3), encoded by hom [PA3736]. PROTEIN_ASSOCIATION: Hom
PROTEIN_CLASS: 1.1.1.3
SOURCE: iMO1056|Opt208964
DGR: 5.22
DGR_ERROR: 1.07
KEGG: R01775
METACYC: HOMOSERDEHYDROG-RXN.c.metaexp.NADP_NADPH
BIGG: HOM6_2|HSDy|HSDyi
IMO1056: HSDy
KEGG_PATHWAY: Glycine, serine and threonine metabolism|Cysteine and methionine metabolism|Lysine biosynthesis
METACYC_PATHWAY: Amino-Acid-Biosynthesis|Biosynthesis|HOMOSERSYN-PWY|IND-AMINO-ACID-SYN|ISOLEUCINE-SYN|MET-SAM-PWY|METHIONINE-SYN|METSYN-PWY|Other-Amino-Acid-Biosynthesis|P4-PWY|PWY-3001|PWY-5345|PWY-5347|PWY-724|PWY0-781|THREONINE-BIOSYNTHESIS|THRESYN-PWY
MODELSEED_PATHWAY: Scenario:Meth
- L-Glutamate + 2-Oxo-3-hydroxy-4-phosphobutanoate <-> 2-Oxoglutarate + 4-(Phosphonooxy)-threonine in the cytosol. O-Phospho-4-hydroxy-L-threonine:2-oxoglutarate aminotransferase (EC 2.6.1.52), encoded by serC [PA3167]. PROTEIN_ASSOCIATION: SerC
PROTEIN_CLASS: 2.6.1.52
SOURCE: iMO1056|Opt208964
DGR: 0
DGR_ERROR: 2
KEGG: R05085
METACYC: null
BIGG: OHPBAT|SER1_2
IMO1056: OHPBAT
KEGG_PATHWAY: Vitamin B6 metabolism
METACYC_PATHWAY: null
MODELSEED_PATHWAY: Scenario:Pyridoxin (Vitamin B6) Biosynthesis/Erythrose4P and Deoxyxylulose5P to Pyridoxal5P;Scenario:Pyridoxin (Vitamin B6) Biosynthesis/Pyridoxamine to Pyridoxal5P;Scenario:Pyridoxin (Vitamin B6) Biosynthesis/Pyridoxine to Pyridoxal5P;Scenario:Pyridoxin (Vitamin B6) Biosynthesis/Ribulose5P and Glyceraldehyde3P to Pyridoxal5P;Scenario:Pyridoxin (Vitamin B6) Bios
- L-Glutamate + 3-Phosphonooxypyruvate <-> 2-Oxoglutarate + phosphoserine in the cytosol. 3-Phosphoserine:2-oxoglutarate aminotransferase (EC 2.6.1.52), encoded by serC [PA3167]. PROTEIN_ASSOCIATION: SerC
PROTEIN_CLASS: 2.6.1.52
SOURCE: iMO1056|Opt208964
DGR: 0
DGR_ERROR: 2
KEGG: R04173
METACYC: PSERTRANSAM-RXN.c
BIGG: PSERT|PSERTr|SER1_1
IMO1056: PSERT
KEGG_PATHWAY: Glycine, serine and threonine metabolism|Methane metabolism
METACYC_PATHWAY: Amino-Acid-Biosynthesis|Biosynthesis|IND-AMINO-ACID-SYN|SER-GLYSYN-PWY|SERINE-BIOSYNTHESIS|SERSYN-PWY|SULFATE-CYS-PWY
MODELSEED_PATHWAY: Scenario:Serine Biosynthesis/Glycerate3P to Serine;Scenario:Serine Biosynthesis/Glycine to Serine
REFERENCES: null
- L-Glutamate + L-Aspartate4-semialdehyde <-> 2-Oxoglutarate + L-2,4-Diaminobutyrate in the cytosol. L-2,4-diaminobutyrate:2-oxoglutarate 4-aminotransferase (EC 2.6.1.-, 2.6.1.76), encoded by pvdH [PA2413]. PROTEIN_ASSOCIATION: PvdH
PROTEIN_CLASS: 2.6.1.76
SOURCE: iMO1056
DGR: 1
DGR_ERROR: 0.35
KEGG: R06977
METACYC: R101-RXN.c
BIGG: 24DAB4AT|DABAAT
IMO1056: 24DAB4AT
KEGG_PATHWAY: Glycine, serine and threonine metabolism
METACYC_PATHWAY: Biosynthesis|P101-PWY|PWY-6409|PWY-6562|PWY-6565|PWY-761|Polyamine-Biosynthesis|Siderophores-Biosynthesis
MODELSEED_PATHWAY: null
REFERENCES: null
- H2O + phosphoserine -> Phosphate + L-Serine + H+ in the cytosol. L-O-Phosphoserine phosphohydrolase (EC 3.1.3.3), encoded by (thrH [PA1757]) or (PA4960). PROTEIN_ASSOCIATION: ThrH or PA4960
PROTEIN_CLASS: 3.1.3.3
SOURCE: iMO1056|Opt208964
DGR: 7.21
DGR_ERROR: 0.74
KEGG: R00582
METACYC: PSERPHOSPHA-RXN.c.metaexp.3-P-SERINE_SER|RXN0-5114.c
BIGG: PSP_L|SER2
IMO1056: PSP_L
KEGG_PATHWAY: Glycine, serine and threonine metabolism|Methane metabolism
METACYC_PATHWAY: Amino-Acid-Biosynthesis|Biosynthesis|IND-AMINO-ACID-SYN|SER-GLYSYN-PWY|SERINE-BIOSYNTHESIS|SERSYN-PWY|SULFATE-CYS-PWY
MODELSEED_PATHWAY: Scenario:Serine Biosynthesis/Glycerate3P to Serine;Scenario:Serine Biosynthesis/Glycine to Serine
REFERENCES: null
- H2O + 4-(Phosphonooxy)-threonine -> Phosphate + H+ + 4-Hydroxy-L-threonine in the cytosol. O-Phospho-4-hydroxy-L-threonine phospho-lyase (adding water) (EC 4.2.3.1), encoded by thrC [PA3735]. PROTEIN_ASSOCIATION: ThrC
PROTEIN_CLASS: 4.2.3.1
SOURCE: iMO1056|Opt208964
DGR: 7.21
DGR_ERROR: 0.74
KEGG: R05086
METACYC: null
BIGG: 4HTHRS|THR4_2
IMO1056: 4HTHRS
KEGG_PATHWAY: Vitamin B6 metabolism
METACYC_PATHWAY: null
MODELSEED_PATHWAY: null
REFERENCES: null
- H2O + O2 + Tryptamine -> NH3 + H2O2 + Indoleacetaldehyde in the cytosol. Tryptamine:oxygen oxidoreductase(deaminating)(flavin-containing) (EC 1.4.3.22, 1.4.3.4, 1.4.3.6), encoded by PA0421. PROTEIN_ASSOCIATION: PA0421
PROTEIN_CLASS: 1.4.3.4
SOURCE: Curation
DGR: -24.02
DGR_ERROR: 1.04
KEGG: R02173
METACYC: RXN-10716.c
BIGG: null
IMO1056: null
KEGG_PATHWAY: Tryptophan metabolism
METACYC_PATHWAY: ALKALOIDS-SYN|Amino-Acid-Degradation|Biosynthesis|Degradation|N-CONTAINING-SECONDARY-CMPD-SYN|PWY-3181|PWY-6307|SECONDARY-METABOLITE-BIOSYNTHESIS|TRYPTOPHAN-DEG
MODELSEED_PATHWAY: null
REFERENCES: null
- H2O + 5-10-Methenyltetrahydrofolate <-> H+ + 5-Formyltetrahydrofolate in the cytosol. S-Aminomethyldihydrolipoylprotein:(6S)-tetrahydrofolate (EC 2.1.2.10), encoded by gcvT2 [PA2442] and gcvT1 [PA5215]. PROTEIN_ASSOCIATION: GcvT2 and GcvT1
PROTEIN_CLASS: 2.1.2.10
SOURCE: Curation
DGR: -1.41
DGR_ERROR: 1.76
KEGG: R02300
METACYC: RXN-6321.c
BIGG: FOMETR
IMO1056: null
KEGG_PATHWAY: One carbon pool by folate
METACYC_PATHWAY: Biosynthesis|Cofactor-Biosynthesis|Folate-Biosynthesis|PWY-3841|Vitamin-Biosynthesis
MODELSEED_PATHWAY: null
REFERENCES: null
- NAD + 1-Aminopropan-2-ol <-> NADH + H+ + Aminoacetone in the cytosol. (R)-1-Aminopropan-2-ol:NAD+ oxidoreductase (EC 1.1.1.75), encoded by null. PROTEIN_ASSOCIATION: null
PROTEIN_CLASS: 1.1.1.75
SOURCE: Curation
DGR: 3.76
DGR_ERROR: 1.08
KEGG: R03759
METACYC: null
BIGG: null
IMO1056: null
KEGG_PATHWAY: Glycine, serine and threonine metabolism
METACYC_PATHWAY: null
MODELSEED_PATHWAY: null
REFERENCES: null
- CO2 + Aminoacetone -> H+ + L-2-Amino-acetoacetate in the cytosol. L-2-amino-3-oxobutanoate decarboxylation (spontaneous), spontaneous (no gene). PROTEIN_ASSOCIATION: SPONTANEOUS
PROTEIN_CLASS: Spontaneous
SOURCE: Opt208964
DGR: 3.09
DGR_ERROR: 0.54
KEGG: R03758
METACYC: THREOSPON-RXN.c
BIGG: AOBUTDs
IMO1056: null
KEGG_PATHWAY: null
METACYC_PATHWAY: Amino-Acid-Biosynthesis|Amino-Acid-Degradation|Biosynthesis|Cobalamin-Biosynthesis|Cofactor-Biosynthesis|Degradation|GLYCINE-SYN|IND-AMINO-ACID-SYN|PWY-5443|THRDLCTCAT-PWY|THREOCAT-PWY|THREONINE-DEG|Vitamin-Biosynthesis
MODELSEED_PATHWAY: Scenario:Threonine degradation/Threonine to Methylglyoxal
REFERENCES: null
- H2O + O2 + Aminoacetone -> NH3 + H2O2 + 2-Oxopropanal in the cytosol. Aminoacetone:oxygen oxidoreductase(deaminating)(flavin-containing) (EC 1.4.3.21, 1.4.3.4), encoded by PA0421. PROTEIN_ASSOCIATION: PA0421
PROTEIN_CLASS: 1.4.3.4
SOURCE: Curation
DGR: -21.56
DGR_ERROR: 1.05
KEGG: R02529
METACYC: AMACETOXID-RXN.c
BIGG: null
IMO1056: null
KEGG_PATHWAY: Glycine, serine and threonine metabolism
METACYC_PATHWAY: Amino-Acid-Biosynthesis|Amino-Acid-Degradation|Biosynthesis|Degradation|GLYCINE-SYN|IND-AMINO-ACID-SYN|THRDLCTCAT-PWY|THREOCAT-PWY|THREONINE-DEG
MODELSEED_PATHWAY: Scenario:Threonine degradation/Threonine to Glycine and Acetaldehyde;Scenario:Threonine degradation/Threonine to Methylglyoxal
REFERENCES: null
- 7 Isopentenyldiphosphate + Farnesyldiphosphate -> 7 PPi + all trans Decaprenyl diphosphate in the cytosol. decaprenyl synthase (EC 2.5.1.91), encoded by gcvT2 [PA2442] and gcvT1 [PA5215]. PROTEIN_ASSOCIATION: GcvT2 and GcvT1
PROTEIN_CLASS: 2.1.2.10
SOURCE: Curation
DGR: -157.71
DGR_ERROR: 4.68
KEGG: R09249
METACYC: RXN-9106.c
BIGG: DPPS
IMO1056: null
KEGG_PATHWAY: Terpenoid backbone biosynthesis
METACYC_PATHWAY: Biosynthesis|Cofactor-Biosynthesis|Menaquinone-Biosynthesis|PWY-5806|PWY-5896|Polyprenyl-Biosynthesis|Quinone-Biosynthesis
MODELSEED_PATHWAY: null
REFERENCES: null
- Homocysteine + BET -> L-Methionine + Dimethylglycine in the periplasm. TrimethylaminoacetateL-homosysteine S-methyltransferase (periplasm space) (EC 2.1.1.5), encoded by gbt [PA3082]. PROTEIN_ASSOCIATION: Gbt
PROTEIN_CLASS: 2.1.1.5
SOURCE: iMO1056
DGR: -36.39
DGR_ERROR: 2.46
KEGG: R02821
METACYC: 2.1.1.5-RXN.c
BIGG: BHMT|GLYBTM
IMO1056: GLYBTM
KEGG_PATHWAY: Glycine, serine and threonine metabolism|Cysteine and methionine metabolism
METACYC_PATHWAY: ADENOSYLHOMOCYSCAT-PWY|AMINE-DEG|Amino-Acid-Biosynthesis|Amino-Acid-Degradation|Biosynthesis|Degradation|IND-AMINO-ACID-SYN|METHIONINE-DEG|METHIONINE-SYN|PWY-3661|PWY-5328
MODELSEED_PATHWAY: Scenario:Methionine Biosynthesis/Methionine to Adenosylmethionine;Scenario:Methionine Biosynthesis/Adenosylmethionine to Homocysteine;Scenar
- H2O + Cystathionine -> NH3 + L-Cysteine + 2-Oxobutyrate in the cytosol. L-Cystathionine Lysteine-lyase (deaminating) (EC 4.4.1.1), encoded by PA0400. PROTEIN_ASSOCIATION: PA0400
PROTEIN_CLASS: 4.4.1.1
SOURCE: iMO1056|Opt208964
DGR: -1.84
DGR_ERROR: 1.26
KEGG: R01001
METACYC: CYSTAGLY-RXN.c
BIGG: CYSTGLr
IMO1056: CYSTGL
KEGG_PATHWAY: Glycine, serine and threonine metabolism|Cysteine and methionine metabolism
METACYC_PATHWAY: Activation-Inactivation-Interconversion|Amino-Acid-Biosynthesis|Amino-Acid-Degradation|Biosynthesis|CYSTEINE-SYN|Degradation|HOMOCYSDEGR-PWY|HOMOCYSTEINE-DEG|IND-AMINO-ACID-SYN|Interconversion|METHIONINE-DEG|PWY-5328|PWY-6292|PWY-6293|PWY-801|PWY-821
MODELSEED_PATHWAY: Scenario:Methionine Biosynthesis/Methionine to Adeno
- L-Cysteine + O-Acetyl-L-homoserine -> Acetate + H+ + Cystathionine in the cytosol. O-Acetyl-L-homoserine succinate-lyase (adding cysteine) (EC 2.5.1.48), encoded by PA0400. PROTEIN_ASSOCIATION: PA0400
PROTEIN_CLASS: 4.4.1.1
SOURCE: iMO1056
DGR: -9.36
DGR_ERROR: 1.18
KEGG: R03217
METACYC: RXN-721.c
BIGG: METB1|METB1r|SHSL5
IMO1056: SHSL5
KEGG_PATHWAY: Cysteine and methionine metabolism
METACYC_PATHWAY: Activation-Inactivation-Interconversion|Amino-Acid-Biosynthesis|Biosynthesis|CYSTEINE-SYN|IND-AMINO-ACID-SYN|Interconversion|PWY-6293|PWY-801|PWY-821
MODELSEED_PATHWAY: Scenario:Methionine Biosynthesis/Methionine to Adenosylmethionine;Scenario:Methionine Biosynthesis/Adenosylmethionine to Homocysteine;Scenario:Methionine Biosynthesis/Homoserine to Homocysteine using
- NAD + Glycerate <-> NADH + H+ + Hydroxypyruvate in the cytosol. D-Glycerate:NADP+ 2-oxidoreductase (EC 1.1.1.26, 1.1.1.29, 1.1.1.81), encoded by (PA1499) or (hprA [PA4626]). PROTEIN_ASSOCIATION: PA1499 or HprA
PROTEIN_CLASS: 1.1.1.81|1.1.1.29
SOURCE: iMO1056|Opt208964
DGR: 6.22
DGR_ERROR: 1.1
KEGG: R01388
METACYC: GLYCERATE-DEHYDROGENASE-RXN.c|HYDROXYPYRUVATE-REDUCTASE-RXN.c.metaexp.NAD_NADH
BIGG: HPYRRx
IMO1056: GLYD
KEGG_PATHWAY: Glycine, serine and threonine metabolism|Glyoxylate and dicarboxylate metabolism|Methane metabolism
METACYC_PATHWAY: C1-COMPOUNDS|Degradation|Energy-Metabolism|Formaldehyde-Assimilation|PWY-1622|PWY-181|Photosynthesis
MODELSEED_PATHWAY: Scenario:The Tartronate Semialdehyde Hub/Tartrate to Oxaloacetate;Scenario:Glycolate, glyoxylate inte
- NADPH + H+ + Hydroxypyruvate <-> NADP + Glycerate in the cytosol. D-Glycerate:NADP+ 2-oxidoreductase (EC 1.1.1.79, 1.1.1.81), encoded by PA1499. PROTEIN_ASSOCIATION: PA1499
PROTEIN_CLASS: 1.1.1.81
SOURCE: Opt208964
DGR: 6.22
DGR_ERROR: 1.1
KEGG: R01392
METACYC: HYDROXYPYRUVATE-REDUCTASE-RXN.c.metaexp.NADP_NADPH|RXN0-300.c
BIGG: HPYRRy
IMO1056: null
KEGG_PATHWAY: Glycine, serine and threonine metabolism|Glyoxylate and dicarboxylate metabolism
METACYC_PATHWAY: C1-COMPOUNDS|Degradation|Formaldehyde-Assimilation|PWY-1622
MODELSEED_PATHWAY: Scenario:The Tartronate Semialdehyde Hub/Tartrate to Oxaloacetate;Scenario:Glycolate, glyoxylate interconversions/Phosphoglycolate to Glyoxylate;Scenario:Glycolate, glyoxylate interconversions/Glycoaldeh
- ATP + Glycerate -> ADP + 3-Phosphoglycerate in the cytosol. ATP:(R)-glycerate 3-phosphotransferase (EC 2.7.1.31), encoded by PA1052. PROTEIN_ASSOCIATION: PA1052
PROTEIN_CLASS: 2.7.1.31
SOURCE: iMO1056|Opt208964
DGR: -14.03
DGR_ERROR: 0.24
KEGG: R01514
METACYC: GLY3KIN-RXN.c
BIGG: GLYCK
IMO1056: GLYCK
KEGG_PATHWAY: Glycine, serine and threonine metabolism|Glycerolipid metabolism|Glyoxylate and dicarboxylate metabolism
METACYC_PATHWAY: Alcohol-Degradation|CARBOXYLATES-DEG|Degradation|Energy-Metabolism|GLYCOL-GLYOXDEG-PWY|GLYCOLATEMET-PWY|Glycolate-Degradation|PWY-181|Photosynthesis
MODELSEED_PATHWAY: Scenario:Allantoin Utilization/Glyoxylate to Glycerate3P;Scenario:Allantoin Utilization/Allantoin to Glyoxylate;Scenario:The Ta
- NAD + 3-Phosphoglycerate <-> NADH + H+ + 3-Phosphonooxypyruvate in the cytosol. 3-Phospho-D-glycerate:NAD+ 2-oxidoreductase (EC 1.1.1.95), encoded by serA [PA0316]. PROTEIN_ASSOCIATION: SerA
PROTEIN_CLASS: 1.1.1.95
SOURCE: iMO1056|Opt208964
DGR: 6.22
DGR_ERROR: 1.1
KEGG: R01513
METACYC: PGLYCDEHYDROG-RXN.c
BIGG: PGCD|PGCDr|SER3|SER33
IMO1056: PGCD
KEGG_PATHWAY: Glycine, serine and threonine metabolism|Methane metabolism
METACYC_PATHWAY: Amino-Acid-Biosynthesis|Biosynthesis|IND-AMINO-ACID-SYN|SER-GLYSYN-PWY|SERINE-BIOSYNTHESIS|SERSYN-PWY|SULFATE-CYS-PWY
MODELSEED_PATHWAY: Scenario:Serine Biosynthesis/Glycerate3P to Serine;Scenario:Serine Biosynthesis/Glycine to Serine
REFERENCES: null

Genes: sdaA, sdaB, dsdA, lysC, thrH, PA4960, soxB, soxD, soxA, soxG, hprA, PA0902, ltaA, glyA2, glyA3, glyA1, ilvA1, ilvA2, PA2683, PA0400, PA1499, PA2119, PA2158, PA2188, PA4097, PA4153, fdhA, thrC, serA, PA1052, thrB, hom, PA3116, asd, serC, pvdH, PA0421, gcvT2, gcvT1, null, gbt

Subsystem: Glycine, serine and threonine metabolism